AGORA2 Staphylococcus aureus A10102: Squalene and cholesterol synthesis
Organism: Staphylococcus aureus A10102
5 reactions and 5 genes.

reaction | equation | compartment | EC | gene rule | PMID
HMGCOAS: Hydroxymethylglutaryl CoA synthase | CoA + H+ + Hydroxymethylglutaryl-CoA <=> Acetoacetyl-CoA + Acetyl-CoA + H2O | cytosol | 2.3.3.10 | SAQG_RS08900 | -
MEVK1c: Mevalonate Kinase (ATP) Cytosol | ATP + (R)-mevalonate => (R)-5-phosphonatomevalonate(3-) + ADP + H+ | cytosol | - | SAQG_RS15830 | -
PMEVKc: Phosphomevalonate Kinase, Cytosol | (R)-5-phosphonatomevalonate(3-) + ATP => (R)-5-Diphosphomevalonate + ADP | cytosol | - | SAQG_RS15840 | -
DPMVDc: Diphosphomevalonate Decarboxylase, Cytosol | (R)-5-Diphosphomevalonate + ATP => ADP + CO2 + Isopentenyl diphosphate + phosphate | cytosol | - | SAQG_RS15835 | -
IPDDI: Isopentenyl-Diphosphate D-Isomerase | Isopentenyl diphosphate <=> Dimethylallyl diphosphate | cytosol | 5.3.3.2 | SAQG_RS08315 | -